One subsystem of SRR9220797.asm1 (Gibbons-Lab/2021_microbiome_course_data), a genome-scale metabolic model of an organism or community that the file does not name: 42 reactions and 24 genes.
The model file names no subsystems; reactions are grouped by the subsystem or pathway that their identifiers have in BiGG, VMH, KEGG or MetaCyc, so a group may be only a fragment of its pathway.

1. 2-Acetolactate methylmutase
   (S)-2-Acetolactate → 2-Oxo-3-hydroxyisovalerate  (cytosol)
   Genes: k141_25_105

2. (R)-2,3-Dihydroxy-3-methylbutanoate:NADP+ oxidoreductase
   (R)-2,3-Dihydroxy-3-methylbutanoate + Nicotinamide adenine dinucleotide phosphate ⇌ 2-Oxo-3-hydroxyisovalerate + H+ + Nicotinamide adenine dinucleotide phosphate - reduced  (cytosol)
   Genes: k141_25_105

3. 2 methylbutanal dehydrogenase acid forming
   2 methylbutyraldehyde + H2O + Nicotinamide adenine dinucleotide ⇌ 2 methyl butanoic acid + 2 H+ + Nicotinamide adenine dinucleotide - reduced  (cytosol)

4. Acetolactate synthase, EC 2.2.1.6
   (S)-2-Acetolactate + Thiamine diphosphate ⇌ Hydroxy ethyl Thiamin diphosphate + Pyruvate  (cytosol)

5. O3-Acetyl-L-serine acetate-lyase (adding hydrogen sulfide)
   O-Acetyl-L-serine + Reduced thioredoxin + Thiosulfate → Acetate + L-Cysteine + Sulfite + Oxidized thioredoxin + H+  (cytosol)
   Genes: k141_21_525

6. Aspartate transaminase
   2-Oxoglutarate + L-Cysteine → L-Glutamate + Mercaptopyruvate  (cytosol)
   Genes: k141_28_84

7. Aminopeptidase
   Ala L glu L + H2O ⇌ L-Alanine + L-Glutamate  (cytosol)
   Genes: k141_20_103

8. L-alanine dehydrogenase, EC 1.4.1.1
   L-Alanine + H2O + Nicotinamide adenine dinucleotide → H+ + Nicotinamide adenine dinucleotide - reduced + Ammonium + Pyruvate  (cytosol)
   Genes: k141_21_243

9. Aminopeptidase
   Ala L asp L + H2O ⇌ L-Alanine + L-Aspartate  (cytosol)
   Genes: k141_20_103

10. Aminopeptidase
   H2O + H+ + Met L ala L C8H16N2O3S ⇌ L-Alanine + L-Methionine  (cytosol)
   Genes: k141_20_103

11. Aminopeptidase
   Gly asp L + H2O ⇌ L-Aspartate + Glycine  (cytosol)
   Genes: k141_20_103

12. Argininosuccinate synthase, reversible
   L-Aspartate + ATP + L-Citrulline → AMP + N(omega)-(L-Arginino)succinate + Diphosphate + H+  (cytosol)
   Genes: k141_19_38

13. Aminopeptidase
   Gly asn L + H2O ⇌ L-Asparagine + Glycine  (cytosol)
   Genes: k141_20_103

14. Aminopeptidase
   Gly glu L + H2O ⇌ L-Glutamate + Glycine  (cytosol)
   Genes: k141_20_103

15. Ornithine transacetylase, EC 2.3.1.35
   N2-Acetyl-L-ornithine + L-Glutamate ⇌ N-Acetyl-L-glutamate + Ornithine  (cytosol)
   Genes: k141_19_43

16. Ornithine carbamoyltransferase
   Carbamoyl phosphate + Ornithine ⇌ L-Citrulline + H+ + Phosphate  (cytosol)
   Genes: k141_19_40

17. Aminopeptidase
   Gly pro L C7H12N2O3 + H2O → Glycine + H+ + L-Proline  (cytosol)
   Genes: k141_20_103

18. Aminopeptidase
   H2O + Proline-histidine-glutamine tripeptide → L-Glutamate + L-Histidine + L-Proline  (cytosol)
   Genes: k141_20_103

19. Aminopeptidase
   H2O + Serine-glutamine-glycine tripeptide → L-Glutamate + Glycine + L-Serine  (cytosol)
   Genes: k141_20_103

20. Carbamoyl-phosphate synthase (glutamine-hydrolysing)
   2 ATP + L-Glutamine + H2O + Bicarbonate → 2 ADP + Carbamoyl phosphate + L-Glutamate + 2 H+ + Phosphate  (cytosol)
   Genes: k141_21_465 and k141_21_466

21. Chorismate synthase
   5-O-(1-Carboxyvinyl)-3-phosphoshikimate → Chorismate + Phosphate  (cytosol)
   Genes: k141_21_264

22. Cystathionine gamma-lyase
   O-Acetyl-L-serine + L-Homocysteine → Acetate + L-Cystathionine + H+  (cytosol)
   Genes: k141_21_524

23. 3-dehydroquinate synthase
   2-Dehydro-3-deoxy-D-arabino-heptonate 7-phosphate → 3-Dehydroquinate + Phosphate  (cytosol)
   Genes: k141_21_263

24. Homoserine kinase
   ATP + L-Homoserine → ADP + O-Phospho-L-homoserine + H+  (cytosol)
   Genes: k141_14_7

25. 3-isopropylmalate dehydrogenase
   3-Carboxy-2-hydroxy-4-methylpentanoate + Nicotinamide adenine dinucleotide → (2S)-2-isopropyl-3-oxosuccinate + H+ + Nicotinamide adenine dinucleotide - reduced  (cytosol)
   Genes: k141_8_43

26. (2S)-2-isopropyl-3-oxosuccinate decarboxylation (spontaneous)
   (2S)-2-isopropyl-3-oxosuccinate + H+ → 4-Methyl-2-oxopentanoate + CO2  (cytosol)

27. LL-diaminopimelate aminotransferase, EC 2.6.1.83
   LL-2,6-Diaminoheptanedioate + 2-Oxoglutarate → L-Glutamate + H2O + H+ + 2,3,4,5-Tetrahydrodipicolinate  (cytosol)
   Genes: k141_21_504

28. L-Histidinol NAD oxidoreductase
   L-Histidinol + Nicotinamide adenine dinucleotide → H+ + L-Histidinal + Nicotinamide adenine dinucleotide - reduced  (cytosol)
   Genes: k141_20_58

29. L-Histidinal NAD oxidoreductase
   H2O + L-Histidinal + Nicotinamide adenine dinucleotide → 2 H+ + L-Histidine + Nicotinamide adenine dinucleotide - reduced  (cytosol)
   Genes: k141_20_58

30. 5-methyltetrahydropteroyltriglutamate methyltransferase
   S-Adenosyl-L-homocysteine + H+ + 5 Methyltetrahydropteroyltri L glutamate C25H36N8O12 ⇌ S-Adenosyl-L-methionine + Tetrahydropteroyltri L glutamate C24H34N8O12  (cytosol)
   Genes: k141_21_206

31. Pyridoxal-5-phosphate synthase
   Glyceraldehyde 3-phosphate + L-Glutamine + Alpha-D-Ribose 5-phosphate → L-Glutamate + 3 H2O + H+ + Phosphate + Pyridoxal 5'-phosphate  (cytosol)
   Genes: k141_7_6 and k141_7_7

32. Pyridoxal-5-phosphate synthase
   Glyceraldehyde 3-phosphate + L-Glutamine + D-Ribulose 5-phosphate → L-Glutamate + 3 H2O + H+ + Phosphate + Pyridoxal 5'-phosphate  (cytosol)
   Genes: k141_7_6 and k141_7_7

33. Phosphoribosyl-ATP pyrophosphatase
   H2O + 1-(5-Phosphoribosyl)-ATP → Diphosphate + 1-(5-Phosphoribosyl)-AMP + H+  (cytosol)
   Genes: k141_21_79

34. 2 oxobutanoyl coa phosphotransacetylation
   2-Methylbutanoyl-CoA + Phosphate → 2 methylbutanoyl p + Coenzyme A  (cytosol)
   Genes: k141_21_282

35. 2 methylbutanoyl p acyl kinase
   2 methylbutanoyl p + ADP → 2 methyl butanoic acid + ATP  (cytosol)
   Genes: k141_21_281

36. Isovaleryl coa phosphotransacetylation
   Isovaleryl-CoA + Phosphate → Coenzyme A + Isovaleryl phosphate  (cytosol)
   Genes: k141_21_282

37. Isovaleryl p acyl kinase
   ADP + Isovaleryl phosphate → 3 methylbutanoic acid + ATP  (cytosol)
   Genes: k141_21_281

38. Isobutyryl phosphotransacetylase
   Isobutyryl-CoA + Phosphate → Coenzyme A + Isobutyryl phosphate  (cytosol)
   Genes: k141_21_282

39. Isobutyryl p acyl kinase
   ADP + Isobutyryl phosphate → 2 methylpropanoic acid + ATP  (cytosol)
   Genes: k141_21_281

40. 2 methylpropanoic acid transport H symport
   2 methylpropanoic acid [cytosol] + H+ [cytosol] ⇌ 2 methylpropanoic acid [extracellular space] + H+ [extracellular space]

41. Phospho-threonine phosphatase
   H2O + L-Threonine O-3-phosphate ⇌ Phosphate + L-Threonine  (cytosol)
   Genes: k141_25_136

42. Phenylpyruvate oxidation chemical
   O2 + Phenylpyruvate → Benzaldehyde + H+ + Oxalate  (cytosol)

Genes: k141_25_105, k141_21_281, k141_21_525, k141_21_243, k141_20_103, k141_19_38, k141_28_84, k141_21_465, k141_21_466, k141_21_264, k141_21_524, k141_21_263, k141_14_7, k141_8_43, k141_21_504, k141_20_58, k141_21_206, k141_19_40, k141_19_43, k141_7_6, k141_7_7, k141_21_79, k141_21_282, k141_25_136

Subsystem: Amino Acid Metabolism